AGORA2 Bacillus cereus 172560W: Propanoate metabolism
Organism: Bacillus cereus 172560W
16 reactions and 44 genes.

- 2-Hydroxybutyrate + NAD+ ⇌ 2-Oxobutanoate + H+ + NADH in the cytosol. 2-Hydroxybutyrate:NAD+ Oxidoreductase (EC 1.1.1.27), encoded by WP_000820652.1 or BCERE0005_RS09080 or BCERE0005_RS23070 or WP_000715321.1 or WP_000715340.1 or BCERE0005_RS23615.
- 2-Oxobutanoate + CoA → Formate + Propanoyl-CoA in the cytosol. 2-Oxobutanoate formate lyase (EC 2.3.1.54), encoded by BCERE0005_RS02270.
- H2O + Oxaloacetate + Propanoyl-CoA → 2-methylcitrate(3-) + CoA + H+ in the cytosol. 2-Methylcitrate Synthase (EC 2.3.3.5), encoded by BCERE0005_RS10625 or BCERE0005_RS05345.
- 2-methylcitrate(3-) → (Z)-but-2-ene-1,2,3-tricarboxylate + H2O in the cytosol. 2-methylcitrate dehydratase (EC 4.2.1.79), encoded by WP_000598123.1 or BCERE0005_RS10630.
- (Z)-but-2-ene-1,2,3-tricarboxylate + H2O ⇌ (2S,3R)-3-hydroxybutane-1,2,3-tricarboxylate in the cytosol. 2-Methylisocitrate Dehydratase (EC 4.2.1.99), encoded by BCERE0005_RS16520.
- (2S,3R)-3-hydroxybutane-1,2,3-tricarboxylate ⇌ Pyruvate + Succinate in the cytosol. methylisocitrate lyase (EC 4.1.3.30), encoded by BCERE0005_RS10635 or WP_000312639.1.
- Malonyl-CoA + Pyruvate ⇌ Acetyl-CoA + Oxaloacetate in the cytosol. Malonyl CoA pyruvate carboxytransferase, encoded by BCERE0005_RS17560 or WP_000018849.1.
- (S)-methylmalonyl-CoA(5-) + Pyruvate ⇌ Oxaloacetate + Propanoyl-CoA in the cytosol. S 2 Methyl 3 oxopropanoyl CoA pyruvate carboxyltransferase, encoded by BCERE0005_RS17560 or WP_000018849.1.
- choloyl-CoA(4-) + Propanoyl-CoA ⇌ 3alpha,7alpha,12alpha-trihydroxy-24-oxo-5beta-cholestan-26-oyl-CoA(4-) + CoA in the cytosol. Propanoyl-CoA:acetyl-CoA C-acyltransferase, encoded by WP_001084165.1.
- phosphate + Propanoyl-CoA → CoA + Propanoyl phosphate in the cytosol. Phosphate acetyltransferase (EC 2.3.1.8), encoded by BCERE0005_RS25360 or WP_000067225.1.
- ADP + Propanoyl phosphate ⇌ ATP + Propionate in the cytosol. Propionate kinase (EC 2.7.2.1), encoded by WP_000034575.1 or BCERE0005_RS21910.
- ATP + CoA + Propionate → ADP + phosphate + Propanoyl-CoA in the cytosol. Acetate Coenzyme A Ligase (ADP-Forming) (EC 6.2.1.13), encoded by BCERE0005_RS21780 and unknown gene.
- Acetoacetate + ATP + CoA → Acetoacetyl-CoA + AMP + Diphosphate in the cytosol. Acetoacetyl Coenzyme A:Acetate Coa-Transferase (EC 6.2.1.16), encoded by BCERE0005_RS11490 and (BCERE0005_RS15415 or WP_000980202.1 or WP_001055199.1 or WP_000281979.1 or BCERE0005_RS12540 or BCERE0005_RS27275 or BCERE0005_RS27230 or BCERE0005_RS27205 or BCERE0005_RS16460 or WP_000414747.1 or BCERE0005_RS04220 or BCERE0005_RS21065 or BCERE0005_RS27195 or BCERE0005_RS05455).
- ATP + H+ + Isobutyrate, 2-Methylpropanoate ⇌ 2-Methylpropanoyl phosphate + ADP in the cytosol. ATP:branched-chain-fatty-acid 1-phosphotransferase, encoded by WP_000448035.1 or WP_000692453.1.
- Homocitrate ⇌ H2O + cis-Homoaconitate (iAF692) in the cytosol. 2-Hydroxybutane-1,2,4-tricarboxylate hydro-lyase, encoded by WP_000877667.1.
- CoA + 3-oxopropanoate + NADP+ ⇌ H+ + Malonyl-CoA + NADPH in the cytosol. 3-Oxopropanoate:NADP+ oxidoreductase (decarboxylating, CoA-acetylating), encoded by WP_000726550.1 or BCERE0005_RS18005 or WP_000414846.1 or BCERE0005_RS11020.